A KEGG organism pathway
Organism: Micromonospora sp. FIMYZ51 (Prokaryotes > Bacteria > Actinomycetota > Micromonospora)
Projected from a reference pathway through KEGG orthologs, so not all of it need apply to this organism.
Only part of this genome's gene assignments is listed here.

[Reactions]
  Succinate + Quinone => Fumarate + Hydroquinone. Quinone + Succinate <=> Hydroquinone + Fumarate (R02164, EC 1.3.5.1). Catalysed by succinate dehydrogenase iron-sulfur subunit: QQG74_11075.
  Ubiquinone + NADH + H+ => Ubiquinol + NAD+. Ubiquinone + NADH + H+ + 4 H+ <=> Ubiquinol + NAD+ + 4 H+ (R11945, EC 7.1.1.2). Catalysed by NADH-quinone oxidoreductase subunit A: QQG74_01830; NADH-quinone oxidoreductase subunit D: QQG74_29740; NADH-quinone oxidoreductase subunit E: nuoE (QQG74_01850); NADH-quinone oxidoreductase subunit F: nuoF (QQG74_01855); NADH-quinone oxidoreductase subunit J: QQG74_01875; NADH-quinone oxidoreductase subunit K: nuoK (QQG74_01880), nuoK (QQG74_28360).

[Other genes on the map]
  QQG74_04245: cytochrome ubiquinol oxidase subunit I [K00425; EC 7.1.1.7]
  QQG74_04240: cytochrome d ubiquinol oxidase subunit II [K00426; EC 7.1.1.7]
  atpB (QQG74_26300): F-type H+-transporting ATPase subunit a [K02108]
  QQG74_26295: F0F1 ATP synthase subunit C [K02110]
  atpA (QQG74_26280): F-type H+/Na+-transporting ATPase subunit alpha [K02111; EC 7.1.2.2, 7.2.2.1]
  atpD (QQG74_26270): F-type H+/Na+-transporting ATPase subunit beta [K02112; EC 7.1.2.2, 7.2.2.1]
  ctaD (QQG74_06050): cytochrome c oxidase subunit I [K02274; EC 7.1.1.9]
  ctaD (QQG74_18295): cytochrome c oxidase subunit I [K02274; EC 7.1.1.9]
  coxB (QQG74_23950): cytochrome c oxidase subunit II [K02275; EC 7.1.1.9]
  QQG74_20000: ThuA domain-containing protein [K08738]

Name of this pathway: Oxidative phosphorylation - Micromonospora sp. FIMYZ51
KEGG pathway micf00190
Class: Metabolism > Energy metabolism

[Modules complete in this genome]
  NADH:quinone oxidoreductase, prokaryotes (M00144)
  Cytochrome c oxidase, prokaryotes (M00155)
  F-type ATPase, prokaryotes and chloroplasts (M00157)
